Cardiolipin Biosynthesis CL(18:4(6Z,9Z,12Z,15Z)/14:0/18:2(9Z,12Z)/20:4(5Z,8Z,11Z,14Z)) (SMP0218930)

Organism: Homo sapiens
Category: Metabolic

Summary
Cardiolipin (CL) is an important component of the inner mitochondrial membrane where it constitutes about 20% of the total lipid composition. It is essential for the optimal function of numerous enzymes that are involved in mitochondrial energy metabolism (Wikipedia). Cardiolipin biosynthesis occurs mainly in the mitochondria, but there also exists an alternative synthesis route for CDP-diacylglycerol that takes place in the endoplasmic reticulum. This second route may supplement this pathway. All membrane-localized enzymes are coloured dark green in the image. First, dihydroxyacetone phosphate (or glycerone phosphate) from glycolysis is used by the cytosolic enzyme glycerol-3-phosphate dehydrogenase [NAD(+)] to synthesize sn-glycerol 3-phosphate. Second, the mitochondrial outer membrane enzyme glycerol-3-phosphate acyltransferase esterifies an acyl-group to the sn-1 position of sn-glycerol 3-phosphate to form 1-acyl-sn-glycerol 3-phosphate (lysophosphatidic acid or LPA). Third, the enzyme 1-acyl-sn-glycerol-3-phosphate acyltransferase converts LPA into phosphatidic acid (PA or 1,2-diacyl-sn-glycerol 3-phosphate) by esterifying an acyl-group to the sn-2 position of the glycerol backbone. PA is then transferred to the inner mitochondrial membrane to continue cardiolipin synthesis. Fourth, magnesium-dependent phosphatidate cytidylyltransferase catalyzes the conversion of PA into CDP-diacylglycerol. Fifth, CDP-diacylglycerol--glycerol-3-phosphate 3-phosphatidyltransferase synthesizes phosphatidylglycerophosphate (PGP). Sixth, phosphatidylglycerophosphatase and protein-tyrosine phosphatase dephosphorylates PGP to form phosphatidylglycerol (PG). Last, cardiolipin synthase catalyzes the synthesis of cardiolipin by transferring a phosphatidyl group from a second CDP-diacylglycerol to PG. It requires a divalent metal cation cofactor.

References
PMID 16678169, PMID 21173190, PMID 22409430, PMID 16460752, PMID 24549054, PMID 7772607, PMID 14702039, PMID 17974005